AGORA2 Pseudomonas putida B6 2: Reactions with no subsystem
Organism: Pseudomonas putida B6 2
2 reactions and 1 gene.

1. Delta 1-pyrroline-2-carboxylate reductase, reversible (PRO2xr)
   Nicotinamide adenine dinucleotide + L-proline ⇌ 1-pyrroline-2-carboxylate + 2 proton + Nicotinamide adenine dinucleotide - reduced  (cytoplasm)
   Genes: 1081940.5.3356.peg

2. bio1
   0.0079397 10-Formyltetrahydrofolate + 0.0079397 2-Demethylmenaquinone 8 + 0.0079397 5-Methyltetrahydrofolate + 0.0079397 acyl carrier protein + 0.0018061 Peptidoglycan polymer (n subunits) + 0.0079397 Adenosylcobalamin + 0.26756 L-alanine + 0.0079397 S-Adenosyl-L-methionine + 0.1934 L-arginine + 0.14833 L-asparagine + 0.14833 L-aspartate + 41.2914 ATP + 0.0079397 calcium(2+) + 0.0079397 Chloride + 0.0085871 cardiolipin (tetraoctadecanoyl, n-C18:0) + 0.0085871 cardiolipin (14-methyl-hexadecanoyl, anteiso-C17) + 0.0085871 cardiolipin (15-methyl-hexadecanoyl, iso-C17) + 0.0079397 Coenzyme A + 0.0079397 Co2+ + 0.025039 core oligosaccharide lipid A + 0.026124 CTP + 0.0079397 Cu2+ + 0.056954 L-cysteine + 0.010318 dATP + 0.016552 dCTP + 0.016552 dGTP + DNA replication + 0.02504 dTDP-L-rhamnose + 0.010318 dTTP + 0.0079397 Flavin adenine dinucleotide oxidized + 0.0079397 Fe2+ + 0.0079397 Fe3+ + 0.261 L-glutamine + 0.261 L-glutamate + 0.40933 Glycine + 0.0079397 Reduced glutathione + 0.042403 GTP + 41.257 proton + 0.081948 L-histidine + 0.27043 L-isoleucine + 0.0079397 potassium + 0.02504 KDO(2)-lipid IV(A) with laurate + 0.34746 L-leucine + 0.3237 L-lysine + 0.1135 L-methionine + 0.0079397 magnesium + 0.0079397 Mn2+ + 0.0079397 Menaquinone 8 + 0.0079397 Nicotinamide adenine dinucleotide + 0.0079397 Nicotinamide adenine dinucleotide phosphate + 0.0085871 phosphatidylethanolamine (dioctadecanoyl, n-C18:0) + 0.0085871 Phosphatidylethanolamine (14-methyl-hexadecanoyl, anteiso-C17) + 0.0085871 Phosphatidylethanolamine (15-methyl-hexadecanoyl, iso-C17) + 0.0085871 Phosphatidylglycerol (dioctadecanoyl, n-C18:0) + 0.0085871 Phosphatidylglycerol (14-methyl-hexadecanoyl, anteiso-C17) + 0.0085871 Phosphatidylglycerol (15-methyl-hexadecanoyl, iso-C17) + 0.17619 L-phenylalanine + 0.0079397 Protoheme + 0.16103 L-proline + Protein biosynthesis + 0.0079397 Putrescine + 0.0079397 Pyridoxal 5-phosphate + 0.0079397 Ubiquinone-8 + 0.0079397 Riboflavin + RNA transcription + 0.21675 L-serine + 0.0079397 Siroheme + 0.0079397 sulfate + 0.0079397 Spermidine + 0.0079397 5,6,7,8-Tetrahydrofolate + 0.0079397 Thiamine diphosphate + 0.18684 L-threonine + 0.054496 L-tryptophan + 0.11104 L-tyrosine + 0.0018061 Undecaprenyl diphosphate + 0.028225 UTP + 0.30772 L-valine + 0.0079397 Zinc → 0.0072242 Peptidoglycan polymer (n-1 subunits) + 41.257 ADP + 0.0079397 apoprotein + Produced biomass + 0.0079397 Cobinamide + 0.0079397 5,6-Dimethylbenzimidazole + 45.354 Water + 41.2491 hydrogenphosphate + 0.18489 Diphosphate  (cytoplasm)